# Cardiolipin Biosynthesis CL(i-13:0/14:0/i-17:0/20:0) (PW316365)

Organism: Mus musculus
Category: Metabolic
Propagated by homology from PW233313

## Description
Cardiolipin (CL) is an important component of the inner mitochondrial membrane where it constitutes about 20% of the total lipid composition. It is essential for the optimal function of numerous enzymes that are involved in mitochondrial energy metabolism (Wikipedia). Cardiolipin biosynthesis occurs mainly in the mitochondria, but there also exists an alternative synthesis route for CDP-diacylglycerol that takes place in the endoplasmic reticulum. This second route may supplement this pathway. All membrane-localized enzymes are coloured dark green in the image. First, dihydroxyacetone phosphate (or glycerone phosphate) from glycolysis is used by the cytosolic enzyme glycerol-3-phosphate dehydrogenase [NAD(+)] to synthesize sn-glycerol 3-phosphate. Second, the mitochondrial outer membrane enzyme glycerol-3-phosphate acyltransferase esterifies an acyl-group to the sn-1 position of sn-glycerol 3-phosphate to form 1-acyl-sn-glycerol 3-phosphate (lysophosphatidic acid or LPA). Third, the enzyme 1-acyl-sn-glycerol-3-phosphate acyltransferase converts LPA into phosphatidic acid (PA or 1,2-diacyl-sn-glycerol 3-phosphate) by esterifying an acyl-group to the sn-2 position of the glycerol backbone. PA is then transferred to the inner mitochondrial membrane to continue cardiolipin synthesis. Fourth, magnesium-dependent phosphatidate cytidylyltransferase catalyzes the conversion of PA into CDP-diacylglycerol. Fifth, CDP-diacylglycerol--glycerol-3-phosphate 3-phosphatidyltransferase synthesizes phosphatidylglycerophosphate (PGP). Sixth, phosphatidylglycerophosphatase and protein-tyrosine phosphatase dephosphorylates PGP to form phosphatidylglycerol (PG). Last, cardiolipin synthase catalyzes the synthesis of cardiolipin by transferring a phosphatidyl group from a second CDP-diacylglycerol to PG. It requires a divalent metal cation cofactor.

## Proteins
Glycerol-3-phosphate dehydrogenase [NAD(+)], cytoplasmic (Gpd1, P13707); Glycerol-3-phosphate dehydrogenase [NAD(+)], cytoplasmic (Gpd1, Q5DTS5); 1-Acyl-sn-glycerol-3-phosphate acyltransferase epsilon (Agpat5, Q9D1E8); 1-acyl-sn-glycerol-3-phosphate acyltransferase epsilon (Agpat5, Q8CGN6); Phosphatidate cytidylyltransferase 2 (Cds2, Q99L43); Phosphatidate cytidylyltransferase 2 (Cds2, Q6NSU1); CDP-diacylglycerol--glycerol-3-phosphate 3-phosphatidyltransferase, mitochondrial (Pgs1, Q8BHF7); CDP-diacylglycerol--glycerol-3-phosphate 3-phosphatidyltransferase, mitochondrial (Pgs1, Q8R4R7); Phosphatidylglycerophosphatase and protein-tyrosine phosphatase 1 (Ptpmt1, Q66GT5); Phosphatidylglycerophosphatase and protein-tyrosine phosphatase 1 (Ptpmt1, Q9D622); Glycerol-3-phosphate acyltransferase; Cardiolipin synthase

## Genes in the diagram
Gpam, Crls1

## Metabolites
Coenzyme A; Cytidine monophosphate; Cytidine triphosphate; Dihydroxyacetone phosphate; Glycerol 3-phosphate; Hydrogen Ion; Isotridecanoyl-CoA; LysoPA(i-13:0/0:0); NAD; NADH; PG(16:0/16:0); Phosphate; Pyrophosphate; Tetradecanoyl-CoA ; Water

## Reactions among these elements
1. Dihydroxyacetone phosphate + NADH => Glycerol 3-phosphate + NAD; catalysed by Glycerol-3-phosphate dehydrogenase [NAD(+)], cytoplasmic (Gpd1)
2. Isotridecanoyl-CoA + Glycerol 3-phosphate => Coenzyme A + LysoPA(i-13:0/0:0); catalysed by Glycerol-3-phosphate acyltransferase